Organism: Mycoplasma pneumoniae M129
Category: Metabolite Pathway / Metabolic
Propagated by homology from SMP0000903

## Summary
The degradation of galactose, also known as Leloir pathway, requires 3 main enzymes once Beta-D-galactose has been converted to galactose through an Aldose-1-epimerase. These are: galactokinase , galactose-1-phosphate uridylyltransferase and UDP-glucose 4-epimerase. Beta-D-galactose can be uptaken from the environment through a galactose proton symporter. It can also be produced by lactose degradation involving a lactose permease to uptake lactose from the environment and a beta-galactosidase to turn lactose into Beta-D-galactose. Galactose is degraded through the following process: Beta-D-galactose is introduced into the cytoplasm through a galactose proton symporter, or it can be synthesized from an alpha lactose that is introduced into the cytoplasm through a lactose permease. Alpha lactose interacts with water through a beta-galactosidase resulting in a beta-D-glucose and beta-D-galactose. Beta-D-galactose is isomerized into D-galactose. D-Galactose undergoes phosphorylation through a galactokinase, hence producing galactose 1 phosphate. On the other side of the pathway, a gluose-1-phosphate (product of the interaction of alpha-D-glucose 6-phosphate with a phosphoglucomutase resulting in a alpha-D-glucose-1-phosphate, an isomer of Glucose 1-phosphate, or an isomer of Beta-D-glucose 1-phosphate) interacts with UTP and a hydrogen ion in order to produce a uridine diphosphate glucose. This is followed by the interaction of galactose-1-phosphate with an established amount of uridine diphosphate glucose through a galactose-1-phosphate uridylyltransferase, which in turn output a glucose-1-phosphate and a uridine diphosphate galactose. The glucose -1-phosphate is transformed into a uridine diphosphate glucose through UTP--glucose-1-phosphate uridylyltransferase. The product, uridine diphosphate glucose, can undergo a reversible reaction in which it can be turned into uridine diphosphategalactose through an UDP-glucose 4-epimerase, and so the cycle can keep going as long as more lactose or galactose is imported into the cell.

Pathway: Galactose Degradation/Leloir Pathway (SMP0427126)